One subsystem of 272563.120 (emmamglass/PATHGENN), a genome-scale metabolic model of Clostridioides difficile 630: 10 reactions and 11 genes.
The model file names no subsystems; reactions are grouped by the subsystem or pathway that their identifiers have in BiGG, VMH, KEGG or MetaCyc, so a group may be only a fragment of its pathway.
The model names genes by KEGG entries, such as mau:Micau_4936. These are probably homologs, not this organism's own genes.

- o-Aminomuconate + H2O -> NH3 + 4-Oxalocrotonate in the cytosol. 2-Aminomuconate Aminohydrolase (EC 3.5.99.5), encoded by mau:Micau_4936 or sufl:FIL70_14010.
- 3-Indoleacetonitrile + 2 H2O <-> Indoleacetate + NH3 in the cytosol. 3-Indoleacetonitrile aminohydrolase (EC 3.5.5.1), encoded by lrs:PX52LOC_04805 or cdf:CD630_28420.
- Indoleacetaldehyde + H2O + NAD <-> NADH + 2 H+ + Indoleacetate in the cytosol. Indole-3-acetaldehyde:NAD+ oxidoreductase (EC 1.2.1.3), encoded by cdf:CD630_22060.
- Indole-3-acetamide + H2O -> NH3 + Indoleacetate in the cytosol. Indole Acetamide Hydrolase (EC 3.5.1.4), encoded by vei:Veis_0353 or lagg:B0E33_10030 or fbt:D770_25305.
- N-Formylkynurenine + H2O <-> L-Kynurenine + Formate + H+ in the cytosol. Arylformamidase (EC 3.5.1.9), encoded by pdc:CDIF630_02175.
- 5-Hydroxy-N-formylkynurenine + H2O <-> 5-Hydroxykynurenine + Formate + H+ in the cytosol. Aryl-formylamine amidohydrolase (EC 3.5.1.9), encoded by pdc:CDIF630_02175.
- Formylanthranilate + H2O <-> Formate + H+ + Anthranilate in the cytosol. N-Formylanthranilate amidohydrolase (EC 3.5.1.9), encoded by pdc:CDIF630_02175.
- 5-Hydroxyindoleacetaldehyde + H2O + NAD <-> 5-Hydroxyindoleacetate + NADH + 2 H+ in the cytosol. 5-Hydroxyindoleacetaldehyde:NAD+ oxidoreductase (EC 1.2.1.3), encoded by cdf:CD630_22060.
- Serotonin + Acetyl-CoA -> N-Acetylserotonin + CoA + H+ in the cytosol. Acetyl-CoA:aralkylamine N-acetyltransferase (EC 2.3.1.87), encoded by pprf:DPRO_3122.
- 2 3-Hydroxyanthranilate + 4 O2 -> 2 O2- + Cinnavalininate + 2 H2O2 + 2 H+ in the cytosol. Hydorogen-peroxide:hydrogen-peroxide oxidoreductase (EC 1.11.1.21, 1.11.1.6), encoded by rsa:RSal33209_0845.

Subsystem: Tryptophan metabolism